A KEGG organism pathway
Organism: Pedobacter mucosus (Prokaryotes > Bacteria > Bacteroidota > Pedobacter)
Genes are placed on KEGG's reference pathway by orthology. The organism may not use every step.

Reaction sequence 1
(1) beta-D-Glucose 6-phosphate => D-Glucono-1,5-lactone 6-phosphate. beta-D-Glucose 6-phosphate + NADP+ <=> D-Glucono-1,5-lactone 6-phosphate + NADPH + H+ (R02736, EC 1.1.1.363, 1.1.1.49). Catalysed by glucose-6-phosphate 1-dehydrogenase: zwf (LOK61_07125). Alternatively: beta-D-Glucose 6-phosphate + NAD+ <=> D-Glucono-1,5-lactone 6-phosphate + NADH + H+ (R10907, EC 1.1.1.363). Catalysed by glucose-6-phosphate 1-dehydrogenase: zwf.
(2) D-Glucono-1,5-lactone 6-phosphate => 6-Phospho-D-gluconate. D-Glucono-1,5-lactone 6-phosphate + H2O <=> 6-Phospho-D-gluconate (R02035, EC 3.1.1.31). Catalysed by 6-phosphogluconolactonase: pgl (LOK61_07130); 6-phosphogluconolactonase: LOK61_14275.
(3) 6-Phospho-D-gluconate => D-Ribulose 5-phosphate. 6-Phospho-D-gluconate + NADP+ <=> D-Ribulose 5-phosphate + CO2 + NADPH + H+ (R01528, EC 1.1.1.44). Catalysed by 6-phosphogluconate dehydrogenase: gndA (LOK61_07120). Alternatively: 6-Phospho-D-gluconate + NAD+ <=> D-Ribulose 5-phosphate + CO2 + NADH + H+ (R10221, EC 1.1.1.343). Catalysed by 6-phosphogluconate dehydrogenase: gndA.
(4) D-Ribulose 5-phosphate <=> D-Xylulose 5-phosphate (R01529, EC 5.1.3.1). Catalysed by ribulose-phosphate 3-epimerase: rpe (LOK61_07565).
(5) From the product of step 3: D-Ribulose 5-phosphate <=> D-Ribose 5-phosphate. D-Ribose 5-phosphate <=> D-Ribulose 5-phosphate (R01056, EC 5.3.1.6). Catalysed by ribose 5-phosphate isomerase A: rpiA (LOK61_13440); ribose 5-phosphate isomerase B: rpiB (LOK61_19400).
(6) D-Ribose 5-phosphate + D-Xylulose 5-phosphate <=> Sedoheptulose 7-phosphate + D-Glyceraldehyde 3-phosphate. Sedoheptulose 7-phosphate + D-Glyceraldehyde 3-phosphate <=> D-Ribose 5-phosphate + D-Xylulose 5-phosphate (R01641, EC 2.2.1.1). Catalysed by transketolase: LOK61_12205, LOK61_12210.
(7) Sedoheptulose 7-phosphate + D-Glyceraldehyde 3-phosphate <=> D-Erythrose 4-phosphate + D-Fructose 6-phosphate (R08575, EC 2.2.1.2). Catalysed by transaldolase: fsa (LOK61_06670).
(8) D-Erythrose 4-phosphate + D-Xylulose 5-phosphate <=> D-Fructose 6-phosphate + D-Glyceraldehyde 3-phosphate. D-Fructose 6-phosphate + D-Glyceraldehyde 3-phosphate <=> D-Erythrose 4-phosphate + D-Xylulose 5-phosphate (R01067, EC 2.2.1.1). Catalysed by transketolase: LOK61_12205, LOK61_12210.
(9) D-Fructose 6-phosphate <=> alpha-D-Glucose 6-phosphate. alpha-D-Glucose 6-phosphate <=> D-Fructose 6-phosphate (R13199, EC 5.3.1.9). Catalysed by glucose-6-phosphate isomerase: pgi (LOK61_15395).
(10) alpha-D-Glucose 6-phosphate <=> beta-D-Glucose 6-phosphate (R02739, EC 5.3.1.9). Catalysed by glucose-6-phosphate isomerase: pgi.

Reaction sequence 2
(1) alpha-D-Glucose => alpha-D-Glucose 6-phosphate. Polyphosphate + alpha-D-Glucose <=> Polyphosphate + alpha-D-Glucose 6-phosphate (R02189, EC 2.7.1.63). Catalysed by polyphosphate glucokinase: LOK61_07115.
(2) alpha-D-Glucose 6-phosphate <=> D-Fructose 6-phosphate. Reaction R13199 (pgi), as in step 9 of reaction sequence 1.
(3) D-Fructose 6-phosphate => D-Fructose 1,6-bisphosphate. ATP + D-Fructose 6-phosphate <=> ADP + D-Fructose 1,6-bisphosphate (R00756, EC 2.7.1.11). Catalysed by 6-phosphofructokinase 1: pfkA (LOK61_01475), pfkA (LOK61_16920).
(4) D-Fructose 1,6-bisphosphate <=> Glycerone phosphate + D-Glyceraldehyde 3-phosphate (R01068, EC 4.1.2.13). Catalysed by fructose-bisphosphate aldolase, class I: LOK61_02825; fructose-bisphosphate aldolase, class II: fbaA (LOK61_11220).
(5) Glycerone phosphate <=> D-Glyceraldehyde 3-phosphate. D-Glyceraldehyde 3-phosphate <=> Glycerone phosphate (R01015, EC 5.3.1.1). Catalysed by triosephosphate isomerase (TIM): tpiA (LOK61_05105).
(6) D-Glyceraldehyde 3-phosphate <=> 3-Phospho-D-glyceroyl phosphate. D-Glyceraldehyde 3-phosphate + Orthophosphate + NAD+ <=> 3-Phospho-D-glyceroyl phosphate + NADH + H+ (R01061, EC 1.2.1.12). Catalysed by glyceraldehyde 3-phosphate dehydrogenase (phosphorylating): gap (LOK61_01250), gap (LOK61_01465).
(7) 3-Phospho-D-glyceroyl phosphate <=> 3-Phospho-D-glycerate. ATP + 3-Phospho-D-glycerate <=> ADP + 3-Phospho-D-glyceroyl phosphate (R01512, EC 2.7.2.3). Catalysed by phosphoglycerate kinase: LOK61_01260.
(8) 3-Phospho-D-glycerate <=> 2-Phospho-D-glycerate. 2-Phospho-D-glycerate <=> 3-Phospho-D-glycerate (R01518, EC 5.4.2.12). Catalysed by 2,3-bisphosphoglycerate-independent phosphoglycerate mutase: gpmI (LOK61_11800).
(9) 2-Phospho-D-glycerate <=> Phosphoenolpyruvate. 2-Phospho-D-glycerate <=> Phosphoenolpyruvate + H2O (R00658, EC 4.2.1.11). Catalysed by enolase 1/2/3: eno (LOK61_12470).
(10) Phosphoenolpyruvate => Pyruvate. ATP + Pyruvate <=> ADP + Phosphoenolpyruvate (R00200, EC 2.7.1.40). Catalysed by pyruvate kinase: pyk (LOK61_19145).

Reaction sequence 3
(1) Acetyl-CoA + Oxaloacetate <=> Citrate. Citrate + CoA <=> Acetyl-CoA + H2O + Oxaloacetate (R00351, EC 2.3.3.1). Catalysed by citrate synthase: LOK61_07705.
(2) Citrate => Isocitrate. Citrate <=> cis-Aconitate + H2O (R01325, EC 4.2.1.3). Catalysed by aconitate hydratase: LOK61_13685. Then: Isocitrate <=> cis-Aconitate + H2O (R01900, EC 4.2.1.3). Catalysed by aconitate hydratase: LOK61_13685. Alternatively: Citrate <=> Isocitrate (R01324, EC 4.2.1.3). Catalysed by aconitate hydratase: LOK61_13685.
(3) Isocitrate => 2-Oxoglutarate. Isocitrate + NADP+ <=> Oxalosuccinate + NADPH + H+ (R01899, EC 1.1.1.42). Catalysed by isocitrate dehydrogenase: LOK61_01725. Then: Oxalosuccinate <=> 2-Oxoglutarate + CO2 (R00268, EC 1.1.1.42). Catalysed by isocitrate dehydrogenase: LOK61_01725. Alternatively: Isocitrate + NADP+ <=> 2-Oxoglutarate + CO2 + NADPH + H+ (R00267, EC 1.1.1.42). Catalysed by isocitrate dehydrogenase: LOK61_01725.
(4) 2-Oxoglutarate + Enzyme N6-(lipoyl)lysine => [Dihydrolipoyllysine-residue succinyltransferase] S-succinyldihydrolipoyllysine. 2-Oxoglutarate + Thiamin diphosphate <=> 3-Carboxy-1-hydroxypropyl-ThPP + CO2 (R00621, EC 1.2.4.2). Catalysed by 2-oxoglutarate dehydrogenase E1 component: LOK61_15050. Then: 3-Carboxy-1-hydroxypropyl-ThPP + Enzyme N6-(lipoyl)lysine <=> [Dihydrolipoyllysine-residue succinyltransferase] S-succinyldihydrolipoyllysine + Thiamin diphosphate (R03316, EC 1.2.4.2). Catalysed by 2-oxoglutarate dehydrogenase E1 component: LOK61_15050. Alternatively: 2-Oxoglutarate + Enzyme N6-(lipoyl)lysine <=> [Dihydrolipoyllysine-residue succinyltransferase] S-succinyldihydrolipoyllysine + CO2 (R01700, EC 1.2.4.2). Catalysed by 2-oxoglutarate dehydrogenase E1 component: LOK61_15050.
(5) [Dihydrolipoyllysine-residue succinyltransferase] S-succinyldihydrolipoyllysine => Succinyl-CoA + Enzyme N6-(dihydrolipoyl)lysine. Succinyl-CoA + Enzyme N6-(dihydrolipoyl)lysine <=> CoA + [Dihydrolipoyllysine-residue succinyltransferase] S-succinyldihydrolipoyllysine (R02570, EC 2.3.1.61). Catalysed by 2-oxoglutarate dehydrogenase E2 component (dihydrolipoamide succinyltransferase): LOK61_08050, odhB (LOK61_15045).
(6) Enzyme N6-(dihydrolipoyl)lysine => Enzyme N6-(lipoyl)lysine. Enzyme N6-(dihydrolipoyl)lysine + NAD+ <=> Enzyme N6-(lipoyl)lysine + NADH + H+ (R07618, EC 1.8.1.4). Catalysed by dihydrolipoyl dehydrogenase: lpdA (LOK61_07530), lpdA (LOK61_20095).
(7) Succinyl-CoA <=> Succinate. ATP + Succinate + CoA <=> ADP + Orthophosphate + Succinyl-CoA (R00405, EC 6.2.1.5). Catalysed by succinyl-CoA synthetase alpha subunit: sucD (LOK61_12520); succinyl-CoA synthetase beta subunit: sucC (LOK61_09910).
(8) Succinate <=> Fumarate. Quinone + Succinate <=> Hydroquinone + Fumarate (R02164, EC 1.3.5.1). Catalysed by succinate dehydrogenase flavoprotein subunit: LOK61_03035, LOK61_19415; succinate dehydrogenase iron-sulfur subunit: LOK61_03040, LOK61_19410; succinate dehydrogenase cytochrome b subunit: LOK61_03030, LOK61_19420.
(9) Fumarate <=> (S)-Malate. (S)-Malate <=> Fumarate + H2O (R01082, EC 4.2.1.2). Catalysed by fumarate hydratase, class II: fumC (LOK61_03015), fumC (LOK61_18470).
(10) (S)-Malate => Oxaloacetate. (S)-Malate + NAD+ <=> Oxaloacetate + NADH + H+ (R00342, EC 1.1.1.37). Catalysed by malate dehydrogenase: mdh (LOK61_02025). Alternatively: (S)-Malate + Quinone <=> Oxaloacetate + Hydroquinone (R00361, EC 1.1.5.4). Catalysed by malate dehydrogenase (quinone): LOK61_20445.

Reaction sequence 4
(1) D-Ribulose 5-phosphate + Formaldehyde <=> D-arabino-Hex-3-ulose 6-phosphate (R05338, EC 4.1.2.43). Catalysed by 3-hexulose-6-phosphate synthase: LOK61_01885.
(2) D-arabino-Hex-3-ulose 6-phosphate <=> D-Fructose 6-phosphate (R05339, EC 5.3.1.27). Catalysed by 6-phospho-3-hexuloisomerase: hxlB (LOK61_01880).
(3) D-Fructose 6-phosphate => D-Fructose 1,6-bisphosphate. Reaction R00756 (pfkA), as in step 3 of reaction sequence 2.
(4) D-Fructose 1,6-bisphosphate <=> D-Glyceraldehyde 3-phosphate. Reaction R01068 (LOK61_02825, fbaA), as in step 4 of reaction sequence 2.

Reaction sequence 5
(1) Glycine + Lipoylprotein <=> [Protein]-S8-aminomethyldihydrolipoyllysine + CO2 (R03425, EC 1.4.4.2). Catalysed by glycine cleavage system P protein (glycine dehydrogenase): gcvP (LOK61_20510).
(2) [Protein]-S8-aminomethyldihydrolipoyllysine + Tetrahydrofolate <=> Dihydrolipoylprotein + 5,10-Methylenetetrahydrofolate + Ammonia (R04125, EC 2.1.2.10). Catalysed by glycine cleavage system T protein (aminomethyltransferase): gcvT (LOK61_19955).
(3) Dihydrolipoylprotein => Lipoylprotein. Dihydrolipoylprotein + NAD+ <=> Lipoylprotein + NADH + H+ (R03815, EC 1.8.1.4). Catalysed by dihydrolipoyl dehydrogenase: lpdA.
(4) From the substrate of step 2: Glycine + Tetrahydrofolate => Ammonia + 5,10-Methylenetetrahydrofolate. Glycine + Tetrahydrofolate + NAD+ <=> 5,10-Methylenetetrahydrofolate + Ammonia + CO2 + NADH + H+ (R01221, EC 1.4.1.27). Catalysed by glycine cleavage system P protein (glycine dehydrogenase): gcvP; dihydrolipoyl dehydrogenase: lpdA; glycine cleavage system T protein (aminomethyltransferase): gcvT; glycine cleavage system H protein: gcvH (LOK61_15720).

Reaction sequence 6
(1) L-Serine => O-Acetyl-L-serine. L-Serine + Acetyl-CoA <=> O-Acetyl-L-serine + CoA (R00586, EC 2.3.1.30). Catalysed by serine O-acetyltransferase: LOK61_08635.
(2) O-Acetyl-L-serine + Hydrogen sulfide => L-Cysteine. O-Acetyl-L-serine + Hydrogen sulfide <=> L-Cysteine + Acetate (R00897, EC 2.5.1.47). Catalysed by cysteine synthase: LOK61_04310.

Reaction sequence 7 (genes listed for only part of it)
(1) CO2 + D-Ribulose 1,5-bisphosphate => 3-Phospho-D-glycerate. Reaction R00024. No gene is listed for this step.
(2) 3-Phospho-D-glycerate <=> 3-Phospho-D-glyceroyl phosphate. Reaction R01512 (LOK61_01260), as in step 7 of reaction sequence 2.
(3) 3-Phospho-D-glyceroyl phosphate <=> D-Glyceraldehyde 3-phosphate. Reaction R01061 (gap), as in step 6 of reaction sequence 2.
(4) D-Glyceraldehyde 3-phosphate <=> Glycerone phosphate. Reaction R01015 (tpiA), as in step 5 of reaction sequence 2.
(5) D-Glyceraldehyde 3-phosphate + Glycerone phosphate <=> D-Fructose 1,6-bisphosphate. Reaction R01068 (LOK61_02825, fbaA), as in step 4 of reaction sequence 2.
(6) D-Fructose 1,6-bisphosphate => D-Fructose 6-phosphate. D-Fructose 1,6-bisphosphate + H2O <=> D-Fructose 6-phosphate + Orthophosphate (R00762, EC 3.1.3.11). Catalysed by fructose-1,6-bisphosphatase I: fbp (LOK61_10355).
(7) D-Fructose 6-phosphate + D-Glyceraldehyde 3-phosphate <=> D-Erythrose 4-phosphate + D-Xylulose 5-phosphate. Reaction R01067 (LOK61_12205, LOK61_12210), as in step 8 of reaction sequence 1.
(8) D-Erythrose 4-phosphate + Glycerone phosphate => Sedoheptulose 1,7-bisphosphate. Sedoheptulose 1,7-bisphosphate <=> Glycerone phosphate + D-Erythrose 4-phosphate (R01829, EC 4.1.2.13). Catalysed by fructose-bisphosphate aldolase, class I: LOK61_02825; fructose-bisphosphate aldolase, class II: fbaA.
(9) From the product of step 7: D-Erythrose 4-phosphate + D-Fructose 6-phosphate <=> Sedoheptulose 7-phosphate + D-Glyceraldehyde 3-phosphate. Reaction R08575 (fsa), as in step 7 of reaction sequence 1.
(10) From the product of step 8: Sedoheptulose 1,7-bisphosphate => Sedoheptulose 7-phosphate. Reaction R01845. No gene is listed for this step.
(11) Sedoheptulose 7-phosphate + D-Glyceraldehyde 3-phosphate <=> D-Ribose 5-phosphate + D-Xylulose 5-phosphate. Reaction R01641 (LOK61_12205, LOK61_12210), as in step 6 of reaction sequence 1.
(12) D-Ribose 5-phosphate <=> D-Ribulose 5-phosphate. Reaction R01056 (rpiA, rpiB), as in step 5 of reaction sequence 1.
(13) From the product of step 11: D-Xylulose 5-phosphate <=> D-Ribulose 5-phosphate. Reaction R01529 (rpe), as in step 4 of reaction sequence 1.
(14) D-Ribulose 5-phosphate => D-Ribulose 1,5-bisphosphate. Reaction R01523. No gene is listed for this step.

Reaction sequence 8 (genes listed for only part of it)
(1) D-Gluconic acid => 2-Dehydro-3-deoxy-D-gluconate. Reaction R01538. No gene is listed for this step.
(2) 2-Dehydro-3-deoxy-D-gluconate => 2-Dehydro-3-deoxy-6-phospho-D-gluconate. ATP + 2-Dehydro-3-deoxy-D-gluconate <=> ADP + 2-Dehydro-3-deoxy-6-phospho-D-gluconate (R01541, EC 2.7.1.45). Catalysed by 2-dehydro-3-deoxygluconokinase: LOK61_18270.
(3) 2-Dehydro-3-deoxy-6-phospho-D-gluconate <=> D-Glyceraldehyde 3-phosphate + Pyruvate (R05605, EC 4.1.2.14). Catalysed by 2-dehydro-3-deoxyphosphogluconate aldolase / (4S)-4-hydroxy-2-oxoglutarate aldolase: LOK61_18275.
(4) D-Glyceraldehyde 3-phosphate <=> 3-Phospho-D-glyceroyl phosphate. Reaction R01061 (gap), as in step 6 of reaction sequence 2.
(5) 3-Phospho-D-glyceroyl phosphate <=> 3-Phospho-D-glycerate. Reaction R01512 (LOK61_01260), as in step 7 of reaction sequence 2.

Reaction sequence 9
(1) Propanoyl-CoA => (S)-Methylmalonyl-CoA. ATP + Propanoyl-CoA + HCO3- <=> ADP + Orthophosphate + (S)-Methylmalonyl-CoA (R01859, EC 6.4.1.3). Catalysed by propionyl-CoA carboxylase beta subunit: LOK61_13810.
(2) (S)-Methylmalonyl-CoA => (R)-Methylmalonyl-CoA. (R)-Methylmalonyl-CoA <=> (S)-Methylmalonyl-CoA (R02765, EC 5.1.99.1). Catalysed by methylmalonyl-CoA/ethylmalonyl-CoA epimerase: mce (LOK61_05070).
(3) (R)-Methylmalonyl-CoA <=> Succinyl-CoA (R00833, EC 5.4.99.2). Catalysed by methylmalonyl-CoA mutase, N-terminal domain: LOK61_20725; methylmalonyl-CoA mutase, C-terminal domain: LOK61_17990.

Reaction sequence 10 (genes listed for only part of it)
(1) 3-Phospho-D-glycerate => 3-Phosphonooxypyruvate. 3-Phospho-D-glycerate + NAD+ <=> 3-Phosphonooxypyruvate + NADH + H+ (R01513, EC 1.1.1.95). Catalysed by D-3-phosphoglycerate dehydrogenase / 2-oxoglutarate reductase: LOK61_07550, LOK61_18710, LOK61_19100.
(2) 3-Phosphonooxypyruvate => O-Phospho-L-serine. O-Phospho-L-serine + 2-Oxoglutarate <=> 3-Phosphonooxypyruvate + L-Glutamate (R04173, EC 2.6.1.52). Catalysed by phosphoserine aminotransferase: serC (LOK61_04225), serC (LOK61_07555).
(3) O-Phospho-L-serine => L-Serine. Reaction R00582. No gene is listed for this step.

Reaction sequence 11 (genes listed for only part of it)
(1) Phosphoenolpyruvate => Oxaloacetate. Orthophosphate + Oxaloacetate <=> H2O + Phosphoenolpyruvate + CO2 (R00345, EC 4.1.1.31). Catalysed by phosphoenolpyruvate carboxylase: LOK61_17625.
(2) Oxaloacetate <=> L-Aspartate. Reaction R00355. No gene is listed for this step.
(3) L-Aspartate <=> Oxaloacetate. Reaction R00355. No gene is listed for this step.
(4) Oxaloacetate => Phosphoenolpyruvate. ATP + Oxaloacetate <=> ADP + Phosphoenolpyruvate + CO2 (R00341, EC 4.1.1.49). Catalysed by phosphoenolpyruvate carboxykinase (ATP): pckA (LOK61_16565).

Further reactions
- Acetyl-CoA => Malonyl-CoA. ATP + Acetyl-CoA + HCO3- <=> ADP + Orthophosphate + Malonyl-CoA (R00742, EC 6.4.1.2). Catalysed by acetyl-CoA carboxylase, biotin carboxylase subunit: accC (LOK61_01495), accC (LOK61_15610); acetyl-CoA carboxylase carboxyl transferase subunit alpha: LOK61_20315; acetyl-CoA carboxylase carboxyl transferase subunit beta: accD (LOK61_11225); acetyl-CoA carboxylase biotin carboxyl carrier protein: accB (LOK61_15605).
- Crotonoyl-CoA <=> (S)-3-Hydroxybutanoyl-CoA. (S)-3-Hydroxybutanoyl-CoA <=> Crotonoyl-CoA + H2O (R03026, EC 4.2.1.150). Catalysed by short-chain-enoyl-CoA hydratase: LOK61_17985.
- (S)-3-Hydroxybutanoyl-CoA <=> Acetoacetyl-CoA. (S)-3-Hydroxybutanoyl-CoA + NAD+ <=> Acetoacetyl-CoA + NADH + H+ (R01975, EC 1.1.1.35). Catalysed by 3-hydroxyacyl-CoA dehydrogenase: LOK61_15100.
- Acetoacetyl-CoA <=> Acetyl-CoA. 2 Acetyl-CoA <=> CoA + Acetoacetyl-CoA (R00238, EC 2.3.1.9). Catalysed by acetyl-CoA C-acetyltransferase: LOK61_08295.
- (2S)-Ethylmalonyl-CoA <=> (2R)-Ethylmalonyl-CoA (R09979, EC 5.1.99.1). Catalysed by methylmalonyl-CoA/ethylmalonyl-CoA epimerase: mce.
- Hydrogen peroxide => Oxygen. 2 Hydrogen peroxide <=> Oxygen + 2 H2O (R00009, EC 1.11.1.6). Catalysed by catalase: LOK61_02155, LOK61_10195.
- Glycine => L-Serine. 5,10-Methylenetetrahydrofolate + Glycine + H2O <=> Tetrahydrofolate + L-Serine (R00945, EC 2.1.2.1). Catalysed by glycine hydroxymethyltransferase: LOK61_15885.
- Coenzyme M 7-mercaptoheptanoylthreonine-phosphate heterodisulfide => Coenzyme B + Coenzyme M. Coenzyme M 7-mercaptoheptanoylthreonine-phosphate heterodisulfide + Dihydromethanophenazine <=> Coenzyme B + Coenzyme M + Methanophenazine (R04540, EC 1.8.98.1). Catalysed by heterodisulfide reductase subunit D: LOK61_01830.
- Acetate <=> Acetyl phosphate. ATP + Acetate <=> ADP + Acetyl phosphate (R00315, EC 2.7.2.1). Catalysed by acetate kinase: LOK61_02965.
- Acetate => Acetyl-CoA. ATP + Acetate + CoA <=> AMP + Diphosphate + Acetyl-CoA (R00235, EC 6.2.1.1). Catalysed by acetyl-CoA synthetase: acs (LOK61_13610).
- 10-Formyltetrahydrofolate => 5,10-Methenyltetrahydrofolate. 5,10-Methenyltetrahydrofolate + H2O <=> 10-Formyltetrahydrofolate + H+ (R01655, EC 3.5.4.9). Catalysed by methylenetetrahydrofolate dehydrogenase (NADP+) / methenyltetrahydrofolate cyclohydrolase: LOK61_07605.
- 5,10-Methenyltetrahydrofolate => 5,10-Methylenetetrahydrofolate. 5,10-Methylenetetrahydrofolate + NADP+ <=> 5,10-Methenyltetrahydrofolate + NADPH (R01220, EC 1.5.1.5). Catalysed by methylenetetrahydrofolate dehydrogenase (NADP+) / methenyltetrahydrofolate cyclohydrolase: LOK61_07605.
- 5,10-Methylenetetrahydrofolate => 5-Methyltetrahydrofolate. 5-Methyltetrahydrofolate + NAD+ <=> 5,10-Methylenetetrahydrofolate + NADH + H+ (R07168, EC 1.5.1.54). Catalysed by methylenetetrahydrofolate reductase (NADH): LOK61_19715.
- (S)-Malate <=> Pyruvate + CO2. (S)-Malate + NADP+ <=> Pyruvate + CO2 + NADPH + H+ (R00216, EC 1.1.1.40). Catalysed by malate dehydrogenase (oxaloacetate-decarboxylating)(NADP+): LOK61_15735.
- D-Ribose 5-phosphate <=> 5-Phospho-alpha-D-ribose 1-diphosphate. ATP + D-Ribose 5-phosphate <=> AMP + 5-Phospho-alpha-D-ribose 1-diphosphate (R01049, EC 2.7.6.1). Catalysed by ribose-phosphate pyrophosphokinase: LOK61_20325.
- 2-Oxoglutarate <=> L-Glutamate. L-Glutamate + NADP+ + H2O <=> 2-Oxoglutarate + Ammonia + NADPH + H+ (R00248, EC 1.4.1.3). Catalysed by glutamate dehydrogenase (NAD(P)+): LOK61_02345.
- Pyruvate => Acetyl-CoA. Pyruvate + CoA + NAD+ <=> Acetyl-CoA + CO2 + NADH + H+ (R00209, EC 1.2.1.104). Catalysed by pyruvate dehydrogenase E1 component subunit alpha: pdhA (LOK61_18370); pyruvate dehydrogenase E1 component subunit beta: LOK61_19225; dihydrolipoyl dehydrogenase: lpdA; pyruvate dehydrogenase E2 component (dihydrolipoyllysine-residue acetyltransferase): LOK61_18365.
- Crotonoyl-CoA => Butanoyl-CoA. Butanoyl-CoA + NAD+ <=> Crotonoyl-CoA + NADH + H+ (R01171, EC 1.3.1.44). Catalysed by enoyl-[acyl-carrier protein] reductase / trans-2-enoyl-CoA reductase (NAD+): LOK61_20040.
- (S)-3-Hydroxybutanoyl-CoA <=> Acetoacetyl-CoA. (S)-3-Hydroxybutanoyl-CoA + NADP+ <=> Acetoacetyl-CoA + NADPH + H+ (R01976, EC 1.1.1.157). Catalysed by 3-hydroxybutyryl-CoA dehydrogenase: LOK61_06090.
- D-Glyceraldehyde 3-phosphate => 3-Phospho-D-glycerate. D-Glyceraldehyde 3-phosphate + NADP+ + H2O <=> 3-Phospho-D-glycerate + NADPH + H+ (R01058, EC 1.2.1.9). Catalysed by glyceraldehyde-3-phosphate dehydrogenase (NADP+): LOK61_18285.
- 2-Oxoglutarate => Succinyl-CoA. 2-Oxoglutarate + CoA + NAD+ <=> Succinyl-CoA + CO2 + NADH + H+ (R08549, EC 1.2.1.105). Catalysed by 2-oxoglutarate dehydrogenase E1 component: LOK61_15050; dihydrolipoyl dehydrogenase: lpdA; 2-oxoglutarate dehydrogenase E2 component (dihydrolipoamide succinyltransferase): LOK61_08050, odhB.
- alpha-D-Glucose 6-phosphate <=> beta-D-Fructose 6-phosphate (R02740, EC 5.3.1.9). Catalysed by glucose-6-phosphate isomerase: pgi.
- L-Serine => Ammonia + Pyruvate. L-Serine <=> Pyruvate + Ammonia (R00220, EC 4.3.1.17, 4.3.1.19). Catalysed by L-serine dehydratase: LOK61_17510; threonine dehydratase: ilvA (LOK61_12845).
- D-Gluconic acid => 6-Phospho-D-gluconate. ATP + D-Gluconic acid <=> ADP + 6-Phospho-D-gluconate (R01737, EC 2.7.1.12). Catalysed by gluconokinase: LOK61_20675.
- Formaldehyde => Formate. S-(Hydroxymethyl)glutathione + NAD+ <=> S-Formylglutathione + NADH + H+ (R06983, EC 1.1.1.284). Catalysed by S-(hydroxymethyl)glutathione dehydrogenase / alcohol dehydrogenase: LOK61_07800.
- Links beta-D-Glucose and D-Glucono-1,5-lactone. beta-D-Glucose + NAD+ <=> D-Glucono-1,5-lactone + NADH + H+ (R01520, EC 1.1.1.47). Catalysed by glucose 1-dehydrogenase: LOK61_20235.
- Links beta-D-Glucose and D-Glucono-1,5-lactone. beta-D-Glucose + NADP+ <=> D-Glucono-1,5-lactone + NADPH + H+ (R01521, EC 1.1.1.47). Catalysed by glucose 1-dehydrogenase: LOK61_20235.

Name of this pathway: Carbon metabolism - Pedobacter mucosus
KEGG pathway pmuo01200
Class: Pathway map

Carbon metabolism is the most basic aspect of life. This map presents an overall view of central carbon metabolism, where the number of carbons is shown for each compound denoted by a circle, excluding a cofactor (CoA, CoM, THF, or THMPT) that is replaced by an asterisk. The map contains carbon utilization pathways of glycolysis (map00010), pentose phosphate pathway (map00030), and citrate cycle (map00020), and six known carbon fixation pathways (map00710 and map00720) as well as some pathways of methane metabolism (map00680). The six carbon fixation pathways are: (1) reductive pentose phosphate cycle (Calvin cycle) in plants and cyanobacteria that perform oxygenic photosynthesis, (2) reductive citrate cycle in photosynthetic green sulfur bacteria and some chemolithoautotrophs, (3) 3-hydroxypropionate bi-cycle in photosynthetic green nonsulfur bacteria, two variants of 4-hydroxybutyrate pathways in Crenarchaeota called (4) hydroxypropionate-hydroxybutyrate cycle and (5) dicarboxylate-hydroxybutyrate cycle, and (6) reductive acetyl-CoA pathway in methanogenic bacteria.

Modules complete in this genome
- Cysteine biosynthesis, serine => cysteine (M00021)
- Formaldehyde assimilation, ribulose monophosphate pathway (M00345)
- Citrate cycle, first carbon oxidation, oxaloacetate => 2-oxoglutarate (M00010)
- Citrate cycle, second carbon oxidation, 2-oxoglutarate => oxaloacetate (M00011)
- Glycolysis, core module involving three-carbon compounds (M00002)
- Pentose phosphate pathway (Pentose phosphate cycle) (M00004)
- PRPP biosynthesis, ribose-5P => PRPP (M00005)
- Pentose phosphate pathway, oxidative phase, glucose-6P => ribulose-5P (M00006)
- Glycolysis (Embden-Meyerhof pathway), glucose => pyruvate (M00001)
- Pentose phosphate pathway, non-oxidative phase, fructose-6P => ribose-5P (M00007)
- Citrate cycle (TCA cycle, Krebs cycle) (M00009)
- Glycine cleavage system (M00621)
- Pentose phosphate pathway, archaea, fructose-6P => ribose-5P (M00580)
- CAM (Crassulacean acid metabolism), dark (M00168)
- Pyruvate oxidation, pyruvate => acetyl-CoA (M00307)
